One subsystem of miBC2022_Adlercreutzia_agrestimuris_DSM109821-draft (thh32/MiMiC2), a genome-scale metabolic model of an organism or community that the file does not name: 14 reactions and 4 genes.

1. GTP 7,8-8,9-dihydrolase, EC 3.5.4.16
   H2O + GTP → 2 H+ + Formate + 7,8-Dihydroneopterin 3'-triphosphate  (cytosol)
   Genes: NODE_1_length_816679_cov_539.332728_542500_543054

2. formamidopyrimidine nucleoside triphosphate amidohydrolase, EC 3.5.4.16
   H2O + Formamidopyrimidine nucleoside triphosphate ⇌ H+ + Formate + 2,5-Diaminopyrimidine nucleoside triphosphate  (cytosol)
   Genes: NODE_1_length_816679_cov_539.332728_542500_543054

3. 2,5-Diaminopyrimidine nucleoside triphosphate mutase, EC 3.5.4.16
   2,5-Diaminopyrimidine nucleoside triphosphate ⇌ 2,5-Diamino-6-(5'-triphosphoryl-3',4'-trihydroxy-2'-oxopentyl)- amino-4-oxopyrimidine  (cytosol)
   Genes: NODE_1_length_816679_cov_539.332728_542500_543054

4. 2-Amino-4-hydroxy-6-(erythro-1,2,3-trihydroxypropyl) dihydropteridine triphosphate hydrolase, EC 3.5.4.16
   2,5-Diamino-6-(5'-triphosphoryl-3',4'-trihydroxy-2'-oxopentyl)- amino-4-oxopyrimidine → H2O + 7,8-Dihydroneopterin 3'-triphosphate  (cytosol)
   Genes: NODE_1_length_816679_cov_539.332728_542500_543054

5. 2-Amino-4-hydroxy-6-(erythro-1,2,3-trihydroxypropyl) dihydropteridine triphosphate phosphohydrolase (alkaline optimum), EC 3.1.3.2, 3.1.3.1
   3 H2O + 7,8-Dihydroneopterin 3'-triphosphate → 2 H+ + 3 Phosphate + Dihydroneopterin  (cytosol)
   Genes: NODE_2_length_567955_cov_523.335866_420634_421473

6. GTP 8,9-hydrolase, EC 3.5.4.16
   H2O + GTP → H+ + Formamidopyrimidine nucleoside triphosphate  (cytosol)
   Genes: NODE_1_length_816679_cov_539.332728_542500_543054

7. Glycerone phosphate phosphohydrolase (alkaline optimum), EC 3.1.3.2
   H2O + Glycerone-phosphate → Phosphate + Glycerone  (cytosol)
   Genes: NODE_2_length_567955_cov_523.335866_420634_421473

8. 10-Formyltetrahydrofolate:L-glutamate ligase (ADP-forming), EC 6.3.2.12
   ATP + L-Glutamate + 10-Formyltetrahydrofolate → H+ + ADP + Phosphate + 10-Formyl-THF-L-glutamate  (cytosol)
   Genes: NODE_1_length_816679_cov_539.332728_155985_154705

9. thiamin monophosphate phosphohydrolase, EC 3.1.3.2
   H2O + Thiamine phosphate → Phosphate + Thiamin  (cytosol)
   Genes: NODE_2_length_567955_cov_523.335866_420634_421473

10. 4-Nitrophenyl phosphate phosphohydrolase, EC 3.1.3.2
   H2O + 4-Nitrophenyl phosphate → Phosphate + PNP  (cytosol)
   Genes: NODE_2_length_567955_cov_523.335866_420634_421473

11. 2-amino-4-hydroxy-6-hydroxymethyl-7,8-dihydropteridine:4-aminobenzoate 2-amino-4-hydroxydihydropteridine-6-methenyltransferase, EC 2.5.1.15
   ABEE + 6-hydroxymethyl dihydropterin → H2O + Dihydropteroate  (cytosol)
   Genes: NODE_1_length_816679_cov_539.332728_252030_251257

12. 7,8-dihydropteroate:L-glutamate ligase (ADP-forming), EC 6.3.2.12
   ATP + L-Glutamate + Dihydropteroate → H+ + ADP + Phosphate + Dihydrofolate  (cytosol)
   Genes: NODE_1_length_816679_cov_539.332728_155985_154705

13. 2-amino-4-hydroxy-6-hydroxymethyl-7,8-dihydropteridine-diphosphate:4-aminobenzoate 2-amino-4-hydroxydihydropteridine-6-methenyltransferase, EC 2.5.1.15
   ABEE + 2-Amino-4-hydroxy-6-hydroxymethyl-7-8-dihydropteridinediphosphate → H+ + PPi + Dihydropteroate  (cytosol)
   Genes: NODE_1_length_816679_cov_539.332728_252030_251257

14. RXN-8748, EC 3.1.3.2, 3.1.3.1
   H2O + ethylphosphate → Phosphate + Ethanol  (cytosol)
   Genes: NODE_2_length_567955_cov_523.335866_420634_421473

Genes: NODE_1_length_816679_cov_539.332728_542500_543054, NODE_2_length_567955_cov_523.335866_420634_421473, NODE_1_length_816679_cov_539.332728_155985_154705, NODE_1_length_816679_cov_539.332728_252030_251257

Subsystem: FOLATE-SYN-GS1